Clostridium difficile R20291 (csbl/Jenior_CdifficileGENRE_2021): Alanine, aspartate and glutamate metabolism
Organism: Clostridioides difficile R20291
6 reactions and 16 genes.
The model file names no subsystems; reactions are grouped by the subsystem or pathway that their identifiers have in BiGG, VMH, KEGG or MetaCyc, so a group may be only a fragment of its pathway.

reaction | equation | compartment | EC | gene rule | PMID
rxn00272_c: L-Alanine:glyoxylate aminotransferase | L-Alanine + Glyoxalate <=> Pyruvate + Glycine | cytosol | 2.6.1.44 | 645463.3.peg.909 | -
rxn00348_c: aspartate racemase | L-Aspartate <=> D-Aspartate | cytosol | 5.1.1.13 | 645463.3.peg.2303 or 645463.3.peg.2078 | -
rxn00555_c: L-glutamine:D-fructose-6-phosphate isomerase (deaminating) | L-Glutamine + D-fructose-6-phosphate <=> L-Glutamate + D-Glucosamine phosphate | cytosol | 2.6.1.16 | 645463.3.peg.1257 | -
rxn00182_c: L-Glutamate:NAD+ oxidoreductase (deaminating) | H2O + NAD + L-Glutamate <=> NADH + NH3 + 2-Oxoglutarate + H+ | cytosol | 1.4.1.2, 1.4.1.3, 1.4.1.4 | 645463.3.peg.194 | -
rxn00260_c: L-Aspartate:2-oxoglutarate aminotransferase | 2-Oxoglutarate + L-Aspartate <=> L-Glutamate + Oxaloacetate | cytosol | 2.6.1.1 | 645463.3.peg.994 or 645463.3.peg.119 or 645463.3.peg.1330 or 645463.3.peg.2302 or 645463.3.peg.2334 or 645463.3.peg.2419 or 645463.3.peg.2535 or 645463.3.peg.2880 or 645463.3.peg.3392 or 645463.3.peg.3462 | -
rxn00085_c: L-Glutamate:NADP+ oxidoreductase (transaminating) | NADP + 2 L-Glutamate <=> NADPH + 2-Oxoglutarate + L-Glutamine + H+ | cytosol | 1.4.1.13 | 645463.3.peg.817 | -